GCA_013304445.1 (dienerlab/2026_strain_course): glyphosate degradation III
Organism: an organism or community that the file does not name
6 reactions and 2 genes.

reaction | equation | compartment | EC | gene rule | PMID
rxn00001_c0: diphosphate phosphohydrolase | H2O + PPi -> 2 Phosphate + H+ | cytosol | 3.6.1.1 | JAAITA010000014_1_17 | -
rxn00106_c0: Triphosphate phosphohydrolase | H2O + Triphosphate -> PPi + Phosphate + H+ | cytosol | 3.6.1.1 | JAAITA010000014_1_17 | -
rxn00139_c0: AMP:diphosphate phospho-D-ribosyltransferase | PRPP + Adenine -> PPi + H+ + AMP | cytosol | 2.4.2.7 | JAAITA010000005_1_26 | -
rxn00915_c0: GMP:diphosphate 5-phospho-alpha-D-ribosyltransferase | PRPP + Guanine -> PPi + H+ + GMP | cytosol | 2.4.2.22 | JAAITA010000005_1_26 | -
rxn03039_c0: 1-(5'-Phosphoribosyl)-5-amino-4-imidazolecarboxamide:pyrophosphate phosphoribosyltransferase | PRPP + 5-Amino-4-imidazolecarboxyamide -> PPi + H+ + AICAR | cytosol | 2.4.2.7 | JAAITA010000005_1_26 | -
rxn12778_c0: adenine phosphoribosyltransferase | PPi + H+ + AICAR <-> PRPP + C04051 | cytosol | 2.4.2.7 | JAAITA010000005_1_26 | -

Genes: JAAITA010000014_1_17, JAAITA010000005_1_26